One subsystem of AGORA2 Bacillus cereus HuA4 10, a genome-scale metabolic model of Bacillus cereus HuA4 10, version 2.01: 11 reactions and 13 genes.

1. adenylsuccinate lyase, EC 4.3.2.2
   N6-(1,2-Dicarboxyethyl)-AMP <-> AMP + Fumarate  (cytosol)
   Genes: (IGC_RS26125 or WP_002151455.1) or (IGC_RS26125 or WP_002151455.1)

2. adenylosuccinate lyase, EC 4.3.2.2
   (S)-2-[5-Amino-1-(5-phospho-D-ribosyl)imidazole-4-carboxamido]succinate <-> 5-Amino-1-(5-Phospho-D-ribosyl)imidazole-4-carboxamide + Fumarate  (cytosol)
   Genes: (WP_002151455.1 or IGC_RS26125) or (IGC_RS26125 or WP_002151455.1)

3. Phosphoribosylaminoimidazolecarboxamide Formyltransferase, EC 2.1.2.3
   10-Formyltetrahydrofolate + 5-Amino-1-(5-Phospho-D-ribosyl)imidazole-4-carboxamide <-> 5-Formamido-1-(5-phospho-D-ribosyl)imidazole-4-carboxamide + 5,6,7,8-Tetrahydrofolate  (cytosol)
   Genes: 1053206.3.5379_12.peg

4. IMP Cyclohydrolase, EC 2.1.2.3, 3.5.4.10
   H2O + IMP <-> 5-Formamido-1-(5-phospho-D-ribosyl)imidazole-4-carboxamide  (cytosol)
   Genes: 1053206.3.5379_12.peg

5. Glutamine Phosphoribosyldiphosphate Amidotransferase, EC 2.4.2.14
   L-glutamine + H2O + 5-Phospho-alpha-D-ribose 1-diphosphate -> L-glutamate + Diphosphate + 5-Phospho-beta-D-ribosylamine  (cytosol)
   Genes: 1053206.3.5376.peg

6. phosphoribosylglycinamide synthetase, EC 6.3.4.13
   ATP + Glycine + 5-Phospho-beta-D-ribosylamine -> ADP + N1-(5-Phospho-D-ribosyl)glycinamide + H+ + phosphate  (cytosol)
   Genes: 1053206.3.5380.peg

7. phosphoribosylglycinamide formyltransferase, irreversible, EC 2.1.2.2
   10-Formyltetrahydrofolate + N1-(5-Phospho-D-ribosyl)glycinamide -> N2-Formyl-N1-(5-phospho-D-ribosyl)glycinamide + H+ + 5,6,7,8-Tetrahydrofolate  (cytosol)
   Genes: 1053206.3.5378_3.peg

8. Phosphoribosylformylglycinamidine Synthase, EC 6.3.5.3
   ATP + N2-Formyl-N1-(5-phospho-D-ribosyl)glycinamide + L-glutamine + H2O -> ADP + 2-(Formamido)-N1-(5-phospho-D-ribosyl)acetamidine + L-glutamate + H+ + phosphate  (cytosol)
   Genes: 1053206.3.5373_7.peg or 1053206.3.5374_6.peg or 1053206.3.5375_5.peg

9. phosphoribosylaminoimidazole synthase, EC 6.3.3.1
   ATP + 2-(Formamido)-N1-(5-phospho-D-ribosyl)acetamidine -> ADP + 5-amino-1-(5-phospho-D-ribosyl)imidazole + 2 H+ + phosphate  (cytosol)
   Genes: 1053206.3.5377_8.peg

10. Phosphoribosylaminoimidazole carboxylase, EC 4.1.1.21
   5-amino-1-(5-phospho-D-ribosyl)imidazole + ATP + Bicarbonate -> 5-amino-1-(5-phospho-D-ribosyl)imidazole-4-carboxylate + ADP + H+ + phosphate  (cytosol)
   Genes: 1053206.3.5369_22.peg or 1053206.3.5370_9.peg

11. phosphoribosylaminoimidazolesuccinocarboxamide synthase, EC 6.3.2.6
   5-amino-1-(5-phospho-D-ribosyl)imidazole-4-carboxylate + L-aspartate + ATP -> (S)-2-[5-Amino-1-(5-phospho-D-ribosyl)imidazole-4-carboxamido]succinate + ADP + H+ + phosphate  (cytosol)
   Genes: 1053206.3.5372_10.peg

Genes: IGC_RS26125, WP_002151455.1, 1053206.3.5379_12.peg, 1053206.3.5369_22.peg, 1053206.3.5370_9.peg, 1053206.3.5378_3.peg, 1053206.3.5376.peg, 1053206.3.5380.peg, 1053206.3.5377_8.peg, 1053206.3.5372_10.peg, 1053206.3.5373_7.peg, 1053206.3.5374_6.peg, 1053206.3.5375_5.peg

Subsystem: Purine synthesis